One subsystem of AGORA2 Bacillus atrophaeus ATCC 9372 1, a genome-scale metabolic model of Bacillus atrophaeus ATCC 9372 1, version 2.01: 15 reactions and 22 genes.

- 5-amino-1-(5-phospho-D-ribosyl)imidazole-4-carboxylate + H+ -> 5-amino-1-(5-phospho-D-ribosyl)imidazole + CO2 in the cytosol. 5aizc decarboxylase (EC 4.1.1.21), encoded by (BATRMS_RS16945 and BATRMS_RS16940) or BATRMS_RS16945 or BATRMS_RS16940. MetaNetX MNXR81638.
- 5-Hydroxyisourate + H2O <-> 5-Hydroxy-2-oxo-4-ureido-2,5-dihydro-1H-imidazole-5-carboxylate + H+ in the cytosol. 5-Hydroxyisourate amidohydrolase, encoded by BATRMS_RS06085 or WP_003329021.1.
- Allantoin + H2O -> allantoate + H+ in the cytosol. allantoinase (EC 3.5.2.5), encoded by BATRMS_RS09895 or WP_013390647.1. MetaNetX MNXR81659.
- allantoate + H2O <-> (-)-Ureidoglycolate + Urea in the cytosol. Allantoate amidinohydrolase (EC 3.5.3.4), encoded by WP_003326242.1. MetaNetX MNXR665.
- H2O + IMP -> Inosine + phosphate in the cytosol. 5-Nucleotidase (IMP) (EC 3.1.3.5, 3.1.3.99), encoded by BATRMS_RS09270 or BATRMS_RS19850. Rhea 27721; KEGG R01126; MetaNetX MNXR102030.
- Inosine + phosphate <-> Hypoxanthine + alpha-D-Ribose 1-phosphate in the cytosol. Purine-Nucleoside Phosphorylase (Inosine) (EC 2.4.2.1, 2.4.2.15), encoded by (BATRMS_RS13740 or BATRMS_RS18125 or BATRMS_RS15175) or (WP_003325570.1 or WP_003325759.1) or WP_003325260.1. Rhea 27649; KEGG R01863; MetaNetX MNXR103347.
- Deoxyinosine + phosphate <-> 2-Deoxy-D-ribose 1-phosphate + Hypoxanthine in the cytosol. Purine-Nucleoside Phosphorylase (Deoxyinosine) (EC 2.4.2.1, 2.4.2.4), encoded by (BATRMS_RS15175 or BATRMS_RS18125 or BATRMS_RS13740) or (WP_003325759.1 or WP_003325570.1). Rhea 27753; KEGG R02748; MetaNetX MNXR103348.
- 2-deoxyadenosine + phosphate <-> 2-Deoxy-D-ribose 1-phosphate + Adenine in the cytosol. Purine-Nucleoside Phosphorylase (Deoxyadenosine) (EC 2.4.2.1), encoded by (BATRMS_RS13740 or BATRMS_RS18125 or BATRMS_RS15175) or (WP_003325759.1 or WP_003325570.1). Rhea 27745; KEGG R02557; MetaNetX MNXR103344.
- Deoxyguanosine + phosphate <-> 2-Deoxy-D-ribose 1-phosphate + Guanine in the cytosol. Purine-Nucleoside Phosphorylase (Deoxyguanosine) (EC 2.4.2.1, 2.4.2.4), encoded by (BATRMS_RS13740 or BATRMS_RS18125 or BATRMS_RS15175) or (WP_003325759.1 or WP_003325570.1). Rhea 27741; KEGG R01969; MetaNetX MNXR103346.
- Guanine + H2O + H+ -> Ammonium + Xanthine in the cytosol. Guanine Deaminase (EC 3.5.4.3), encoded by BATRMS_RS07270. Rhea 14668; KEGG R01676; MetaNetX MNXR100464.
- 5-Phospho-alpha-D-ribose 1-diphosphate + Xanthine -> Diphosphate + Xanthosine 5-phosphate in the cytosol. xanthine phosphoribosyltransferase (EC 2.4.2.22, 2.4.2.8), encoded by BATRMS_RS18845 or (WP_003325677.1 or BATRMS_RS14080). KEGG R02142; MetaNetX MNXR105243.
- H2O + NAD+ + Xanthine -> H+ + NADH + Urate in the cytosol. Xanthine:NAD+ Oxidoreductase (EC 1.17.1.4), encoded by unknown genes and BATRMS_RS09975. MetaNetX MNXR5348.
- phosphate + Urate-3-ribonucleoside <-> alpha-D-Ribose 1-phosphate + Urate in the cytosol. Urate-3-ribonucleoside:orthophosphate D-ribosyltransferase, encoded by BATRMS_RS00395 or WP_003326239.1.
- Nebularine + phosphate <-> Purine + alpha-D-Ribose 1-phosphate in the cytosol. Purine nucleoside:orthophosphate ribosyltransferase, encoded by WP_003325570.1 or WP_003325759.1.
- Guanosine + phosphate <-> Guanine + alpha-D-Ribose 1-phosphate in the cytosol. Purine-Nucleoside Phosphorylase (Guanosine) (EC 2.4.2.1, 2.4.2.15), encoded by (BATRMS_RS13740 or BATRMS_RS18125 or BATRMS_RS15175) or (WP_003325570.1 or WP_003325759.1) or WP_003325260.1. Rhea 13236; KEGG R02147; MetaNetX MNXR103345.

Subsystem: Purine catabolism